Arginine and proline metabolism in Helicobacter pylori Aklavik117
Subsystem of AGORA2 Helicobacter pylori Aklavik117, a genome-scale metabolic model of Helicobacter pylori Aklavik117, version 2.01. It holds 25 reactions and 31 genes.
Reactions are grouped by the subsystem they have in other AGORA2 strains.

- 1-Pyrroline-4-hydroxy-2-carboxylate + Water + proton <=> 2,5-Dioxopentanoate + Ammonium in the cytoplasm. 1-Pyrroline-4-hydroxy-2-carboxylate aminohydrolase (decyclizing) (EC 3.5.4.22), encoded by HPAKL117_RS07210.
- 5-Deoxyadenosine + Water => 5-deoxyribose + Adenine in the cytoplasm. 5-deoxyadenosine nuclosidase, no gene assigned.
- N(2)-acetyl-L-ornithine + Carbamoyl phosphate => N-Acetyl-L-citrulline + hydrogenphosphate in the cytoplasm. N-acetylornithine carbamoyltransferase (EC 2.1.3.9), encoded by HPAKL117_RS01760 or WP_015085545.1.
- S-Adenosyl-L-methionine + proton => S-Adenosylmethioninamine + Carbon dioxide in the cytoplasm. Adenosylmethionine Decarboxylase (EC 4.1.1.50), no gene assigned.
- 4-Guanidinobutanamide + Water => 4-Guanidinobutanoate + Ammonium in the cytoplasm. amidase (EC 3.5.1.4), encoded by HPAKL117_RS01475.
- 4-Aminobutanoate + L-arginine <=> 4-Guanidinobutanoate + Ornithine in the cytoplasm. L-Arginine:glycine amidinotransferase, encoded by HPAKL117_RS07150 or WP_015086387.1.
- 2-Oxoglutarate + Ornithine => L-Glutamate 5-semialdehyde + L-glutamate in the cytoplasm. ornithine transaminase (EC 2.6.1.13), no gene assigned.
- Water + 2-Phenylacetamide => Ammonium + phenylacetate in the cytoplasm. amidase (EC 3.5.1.4), encoded by HPAKL117_RS01475.
- Acetamide + Water => Acetate + Ammonium in the cytoplasm. amidase (EC 3.5.1.4), encoded by HPAKL117_RS01475.
- Acrylamide + Water => acrylate + Ammonium in the cytoplasm. amidase (EC 3.5.1.4), encoded by HPAKL117_RS01475.
- L-arginine + proton => agmatinium(2+) + Carbon dioxide in the cytoplasm. arginine decarboxylase (EC 4.1.1.19), encoded by HPAKL117_RS04810 or WP_001158611.1.
- agmatinium(2+) + Water => N-Carbamoylputrescine + Ammonium in the cytoplasm. Agmantine deiminase (EC 3.5.3.12), encoded by HPAKL117_RS00240.
- creatinine + Water + proton <=> N-Methylhydantoin + Ammonium in the cytoplasm. Creatinine iminohydrolase, encoded by HPAKL117_RS03805 or HPAKL117_RS03795 or WP_015085875.1.
- 2-Oxoglutarate + erythro-4-hydroxy-L-glutamate(1-) => 4-hydroxy-2-oxoglutarate(2-) + L-glutamate in the cytoplasm. L-Erythro-4-Hydroxyglutamate:2-Oxoglutarate Aminotransferase (EC 2.6.1.1), encoded by WP_015085776.1 or HPAKL117_RS03170.
- 4-hydroxy-2-oxoglutarate(2-) <=> glyoxylate + Pyruvate in the cytoplasm. 2-dehydro-3-deoxy-phosphogluconate aldolase (EC 4.1.2.14), encoded by (HPAKL117_RS05155 and HPAKL117_RS05155) or HPAKL117_RS05155.
- gamma-glutamyl-gamma-butyraldehyde + Water + Nicotinamide adenine dinucleotide phosphate <=> gamma-glutamyl-gamma aminobutyric acid + 2 proton + Nicotinamide adenine dinucleotide phosphate - reduced in the cytoplasm. gamma-glutamyl-gamma aminobutyric acid dehydrogenase (EC 1.2.1.-), encoded by WP_015086157.1 or HPAKL117_RS05615.
- gamma-glutamyl-gamma-butyraldehyde + Water + Nicotinamide adenine dinucleotide <=> gamma-glutamyl-gamma aminobutyric acid + 2 proton + Nicotinamide adenine dinucleotide - reduced in the cytoplasm. Gamma-glutamyl-gamma aminobutyric acid dehydrogenase, NAD (EC 1.2.1.-), encoded by WP_015086157.1 or HPAKL117_RS05615.
- 5-Methylthioadenosine + Water => 5-Methylthio-D-ribose + Adenine in the cytoplasm. methylthioadenosine nucleosidase (EC 3.2.2.16), no gene assigned.
- Nicotinamide adenine dinucleotide phosphate + L-proline <=> 1-Pyrroline-5-carboxylate + 2 proton + Nicotinamide adenine dinucleotide phosphate - reduced in the cytoplasm. L-ProlineNADP+ 5-oxidoreductase (EC 1.5.1.2), encoded by WP_015086129.1 or HPAKL117_RS05450.
- Nicotinamide adenine dinucleotide + L-proline => 1-Pyrroline-5-carboxylate + 2 proton + Nicotinamide adenine dinucleotide - reduced in the cytoplasm. L-ProlineNAD+ 5-Oxidoreductase (EC 1.5.1.2, 1.5.99.8), encoded by WP_015086129.1 or HPAKL117_RS05450.
- Flavin adenine dinucleotide oxidized + L-proline => 1-Pyrroline-5-carboxylate + Flavin adenine dinucleotide reduced + proton in the cytoplasm. Proline Dehydrogenase (EC 1.5.-.-, 1.5.99.8), encoded by HPAKL117_RS00280.
- trans-4-hydroxy-L-proline + Flavin adenine dinucleotide oxidized <=> L-1-Pyrroline-3-hydroxy-5-carboxylate + Flavin adenine dinucleotide reduced + proton in the cytoplasm. Proline dehydrogenase (trans-4-Hydroxy-L-proline) (EC 1.5.99.8), encoded by HPAKL117_RS00280.
- Putrescine + Spermidine <=> trimethylenediaminium + Homospermidine in the cytoplasm. Spermidine:putrescine 4-aminobutyltransferase, encoded by WP_015085358.1.
- 2 Putrescine <=> Homospermidine + Ammonium in the cytoplasm. Putrescine:putrescine 4-aminobutyltransferase (ammonia-forming), encoded by WP_015085358.1.
- Water + 2 proton + Urea => Carbon dioxide + 2 Ammonium in the cytoplasm. urease (EC 3.5.1.5), encoded by (HPAKL117_RS00380 and HPAKL117_RS00385 and HPAKL117_RS00385) or ((WP_015085331.1 or HPAKL117_RS00360) and (HPAKL117_RS00365 or WP_015085332.1) and HPAKL117_RS00355 and (WP_015085333.1 or HPAKL117_RS00370)) or HPAKL117_RS03570.